Cell Envelope Biosynthesis in Synechococcus elongatus PCC 7942 = FACHB-805
Subsystem of syneco_glucose_bofdat (SBGlab/GEM-Synechococcus-elongatus-PCC-7942-iMS837), a genome-scale metabolic model of Synechococcus elongatus PCC 7942 = FACHB-805. It holds 56 reactions and 22 genes.
The model file names no subsystems; reactions are grouped by the subsystem or pathway that their identifiers have in BiGG, VMH, KEGG or MetaCyc, so a group may be only a fragment of its pathway.

reaction | equation | compartment | EC | gene rule | PMID
Glucosamine-1-phosphate N-acetyltransferase | Acetyl-CoA + alpha-D-Glucosamine 1-phosphate -> N-Acetyl-alpha-D-glucosamine 1-phosphate + CoA + H+ | cytosol | 2.3.1.157, 2.3.1.4 | Synpcc7942_0288 | -
UDP-N-acetylglucosamine diphosphorylase | N-Acetyl-alpha-D-glucosamine 1-phosphate + H+ + UTP -> Diphosphate + UDP-N-acetyl-D-glucosamine | cytosol | 2.7.7.23 | Synpcc7942_0288 | -
UDP-N-acetylglucosamine 1-carboxyvinyltransferase | Phosphoenolpyruvate + UDP-N-acetyl-D-glucosamine -> Orthophosphate + UDP-N-acetyl-3-(1-carboxyvinyl)-D-glucosamine | cytosol | 2.5.1.7 | Synpcc7942_0715 | -
UDP-N-acetylenolpyruvoylglucosamine reductase | H+ + NADPH + UDP-N-acetyl-3-(1-carboxyvinyl)-D-glucosamine <-> NADP+ + UDP-N-acetylmuramate | cytosol | 1.3.1.98 | Synpcc7942_1740 | -
UDP-N-acetylmuramoyl-L-alanine synthetase | L-Alanine + ATP + UDP-N-acetylmuramate -> ADP + H+ + Orthophosphate + UDP-N-acetylmuramoyl-L-alanine | cytosol | 6.3.2.8 | Synpcc7942_1741 | -
UDP-N-acetylmuramoyl-L-alanyl-D-glutamate synthetase | ATP + D-Glutamate + UDP-N-acetylmuramoyl-L-alanine -> ADP + H+ + Orthophosphate + UDP-N-acetylmuramoyl-L-alanyl-D-glutamate | cytosol | 6.3.2.9 | Synpcc7942_1667 | -
UDP-N-acetylmuramoyl-L-alanyl-D-glutamyl-meso-2,6-diaminopimelate synthetase | meso-2,6-Diaminoheptanedioate + ATP + UDP-N-acetylmuramoyl-L-alanyl-D-glutamate -> ADP + H+ + Orthophosphate + UDP-N-acetylmuramoyl-L-alanyl-D-gamma-glutamyl-meso-2,6-diaminopimelate | cytosol | 6.3.2.13 | Synpcc7942_1484 | -
UDP-N-acetylmuramoyl-L-alanyl-D-glutamyl-meso-2,6-diaminopimeloyl-D-alanyl-D-alanine synthetase | D-Alanyl-D-alanine + ATP + UDP-N-acetylmuramoyl-L-alanyl-D-gamma-glutamyl-meso-2,6-diaminopimelate -> ADP + H+ + Orthophosphate + UDP-N-acetylmuramoyl-L-alanyl-D-glutamyl-6-carboxy-L-lysyl-D-alanyl-D-alanine | cytosol | 6.3.2.10 | Synpcc7942_1841 | -
Phospho-N-acetylmuramoyl-pentapeptide-transferase (meso-2,6-diaminopimelate) | Undecaprenyl phosphate + UDP-N-acetylmuramoyl-L-alanyl-D-glutamyl-6-carboxy-L-lysyl-D-alanyl-D-alanine -> Undecaprenyl-diphospho-N-acetylmuramoyl-L-alanyl-D-glutamyl-meso-2,6-diaminopimeloyl-D-alanyl-D-alanine + UMP | cytosol | 2.7.8.13 | Synpcc7942_0152 | -
UDP-N-acetylglucosamine-N-acetylmuramyl-(pentapeptide)pyrophosphoryl-undecaprenol N-acetylglucosamine transferase | UDP-N-acetyl-D-glucosamine + Undecaprenyl-diphospho-N-acetylmuramoyl-L-alanyl-D-glutamyl-meso-2,6-diaminopimeloyl-D-alanyl-D-alanine -> H+ + Undecaprenyl-diphospho-N-acetylmuramoyl-(N-acetylglucosamine)-L-ala-D-glu-meso-2,6-diaminopimeloyl-D-ala-D-ala + UDP | cytosol | 2.4.1.227 | Synpcc7942_2312 | -
UDP-N-acetylglucosamine 2-epimerase | UDP-N-acetyl-D-glucosamine <-> UDP-N-acetyl-D-mannosamine | cytosol | 5.1.3.14 | Synpcc7942_0552 | -
UDP-N-acetylglucosamine:undecaprenylphosphate N-acetylglucosamine -1-phosphate transferase | UDP-N-acetyl-D-glucosamine + Undecaprenyl phosphate -> UMP + Undecaprenyl diphospho N-acetyl-glucosamine | cytosol | - | Synpcc7942_0281 | -
D-alanine-D-alanine ligase (reversible) | 2 D-Alanine + ATP -> ADP + D-Alanyl-D-alanine + H+ + Orthophosphate | cytosol | 6.3.2.4 | Synpcc7942_2375 | -
UTP-glucose-1-phosphate uridylyltransferase (irreversible) | D-Glucose 1-phosphate + H+ + UTP <-> Diphosphate + UDP-glucose | cytosol | 2.7.7.64, 2.7.7.9 | Synpcc7942_1973 | -
Glutamine-fructose-6-phosphate transaminase | D-Fructose 6-phosphate + L-Glutamine <-> D-Glucosamine 6-phosphate + L-Glutamate | cytosol | 2.6.1.16 | Synpcc7942_0534 | -
Phosphoglucosamine mutase | alpha-D-Glucosamine 1-phosphate <-> D-Glucosamine 6-phosphate | cytosol | 5.4.2.10 | Synpcc7942_2132 | -
Glutamate racemase | D-Glutamate <-> L-Glutamate | cytosol | 5.1.1.3 | Synpcc7942_2361 | -
Enoyl-[acyl-carrier-protein] reductase (NADPH) (n-C4:0) | But-2-enoyl-[acyl-carrier protein] + H+ + NADPH -> Butyryl-[acp] + NADP+ | cytosol | 2.3.1.86 | Synpcc7942_0126 | -
3-oxoacyl-[acyl-carrier-protein] synthase (n-C6:0) | Butyryl-[acp] + H+ + Malonyl-[acyl-carrier protein] -> 3-Oxohexanoyl-[acp] + Acyl-carrier protein + CO2 | cytosol | 2.3.1.86 | Synpcc7942_0537 | -
3-oxoacyl-[acyl-carrier-protein] reductase (n-C6:0) | 3-Oxohexanoyl-[acp] + H+ + NADPH <-> (R)-3-Hydroxyhexanoyl-[acp] + NADP+ | cytosol | 1.1.1.100, 2.3.1.-, 2.3.1.85 | Synpcc7942_0684 | -
3-hydroxyacyl-[acyl-carrier-protein] dehydratase (n-C6:0) | (R)-3-Hydroxyhexanoyl-[acp] <-> H2O + trans-Hex-2-enoyl-[acp] | cytosol | 2.3.1.-, 2.3.1.85, 2.3.1.86 | Synpcc7942_0930 | -
Enoyl-[acyl-carrier-protein] reductase (NADPH) (n-C6:0) | H+ + NADPH + trans-Hex-2-enoyl-[acp] -> Hexanoyl-[acp] + NADP+ | cytosol | 2.3.1.86 | Synpcc7942_0126 | -
3-oxoacyl-[acyl-carrier-protein] synthase (n-C8:0) | H+ + Hexanoyl-[acp] + Malonyl-[acyl-carrier protein] -> 3-Oxooctanoyl-[acp] + Acyl-carrier protein + CO2 | cytosol | 2.3.1.86 | Synpcc7942_0537 | -
3-oxoacyl-[acyl-carrier-protein] reductase (n-C8:0) | 3-Oxooctanoyl-[acp] + H+ + NADPH <-> (3R)-3-Hydroxyoctanoyl-[acyl-carrier protein] + NADP+ | cytosol | 1.1.1.100, 2.3.1.-, 2.3.1.85 | Synpcc7942_0684 | -
3-hydroxyacyl-[acyl-carrier-protein] dehydratase (n-C8:0) | (3R)-3-Hydroxyoctanoyl-[acyl-carrier protein] <-> H2O + trans-Oct-2-enoyl-[acp] | cytosol | 2.3.1.-, 2.3.1.85, 2.3.1.86 | Synpcc7942_0930 | -
Enoyl-[acyl-carrier-protein] reductase (NADH) (n-C8:0) | H+ + NADPH + trans-Oct-2-enoyl-[acp] -> NADP+ + Octanoyl-[acp] | cytosol | 2.3.1.86 | Synpcc7942_0126 | -
3-oxoacyl-[acyl-carrier-protein] synthase (n-C10:0) | H+ + Malonyl-[acyl-carrier protein] + Octanoyl-[acp] -> 3-Oxodecanoyl-[acp] + Acyl-carrier protein + CO2 | cytosol | 2.3.1.86 | Synpcc7942_0537 | -
3-oxoacyl-[acyl-carrier-protein] reductase (n-C10:0) | 3-Oxodecanoyl-[acp] + H+ + NADPH <-> (3R)-3-Hydroxydecanoyl-[acyl-carrier protein] + NADP+ | cytosol | 1.1.1.100, 2.3.1.-, 2.3.1.85 | Synpcc7942_0684 | -
3-hydroxyacyl-[acyl-carrier-protein] dehydratase (n-C10:0) | (3R)-3-Hydroxydecanoyl-[acyl-carrier protein] <-> H2O + trans-Dec-2-enoyl-[acp] | cytosol | 2.3.1.-, 2.3.1.85, 2.3.1.86 | Synpcc7942_0930 | -
Enoyl-[acyl-carrier-protein] reductase (NADPH) (n-C10:0) | H+ + NADPH + trans-Dec-2-enoyl-[acp] -> Decanoyl-[acp] + NADP+ | cytosol | 2.3.1.86 | Synpcc7942_0126 | -
3-oxoacyl-[acyl-carrier-protein] synthase (n-C12:0) | Decanoyl-[acp] + H+ + Malonyl-[acyl-carrier protein] -> 3-Oxododecanoyl-[acp] + Acyl-carrier protein + CO2 | cytosol | 2.3.1.86 | Synpcc7942_0537 | -
3-oxoacyl-[acyl-carrier-protein] reductase (n-C12:0) | 3-Oxododecanoyl-[acp] + H+ + NADPH <-> (R)-3-Hydroxydodecanoyl-[acp] + NADP+ | cytosol | 1.1.1.100, 2.3.1.-, 2.3.1.85 | Synpcc7942_0684 | -
3-hydroxyacyl-[acyl-carrier-protein] dehydratase (n-C12:0) | (R)-3-Hydroxydodecanoyl-[acp] <-> H2O + trans-Dodec-2-enoyl-[acp] | cytosol | 2.3.1.-, 2.3.1.85, 2.3.1.86 | Synpcc7942_0930 | -
Enoyl-[acyl-carrier-protein] reductase (NADPH) (n-C12:0) | H+ + NADPH + trans-Dodec-2-enoyl-[acp] -> Dodecanoyl-[acyl-carrier protein] + NADP+ | cytosol | 2.3.1.86 | Synpcc7942_0126 | -
3-oxoacyl-[acyl-carrier-protein] synthase (n-C14:0) | Dodecanoyl-[acyl-carrier protein] + H+ + Malonyl-[acyl-carrier protein] -> 3-Oxotetradecanoyl-[acp] + Acyl-carrier protein + CO2 | cytosol | 2.3.1.86 | Synpcc7942_0537 | -
3-oxoacyl-[acyl-carrier-protein] reductase (n-C14:0) | 3-Oxotetradecanoyl-[acp] + H+ + NADPH <-> (3R)-3-Hydroxytetradecanoyl-[acyl-carrier protein] + NADP+ | cytosol | 1.1.1.100, 2.3.1.-, 2.3.1.85 | Synpcc7942_0684 | -
3-hydroxyacyl-[acyl-carrier-protein] dehydratase (n-C14:0) | (3R)-3-Hydroxytetradecanoyl-[acyl-carrier protein] <-> H2O + trans-Tetradec-2-enoyl-[acp] | cytosol | 2.3.1.-, 2.3.1.85, 2.3.1.86 | Synpcc7942_0930 | -
Enoyl-[acyl-carrier-protein] reductase (NADPH) (n-C14:0) | H+ + NADPH + trans-Tetradec-2-enoyl-[acp] -> Tetradecanoyl-[acp] + NADP+ | cytosol | 2.3.1.86 | Synpcc7942_0126 | -
3-oxoacyl-[acyl-carrier-protein] synthase (n-C16:0) | H+ + Malonyl-[acyl-carrier protein] + Tetradecanoyl-[acp] -> 3-Oxohexadecanoyl-[acp] + Acyl-carrier protein + CO2 | cytosol | 2.3.1.86 | Synpcc7942_0537 | -
3-oxoacyl-[acyl-carrier-protein] reductase (n-C16:0) | 3-Oxohexadecanoyl-[acp] + H+ + NADPH <-> (3R)-3-Hydroxypalmitoyl-[acyl-carrier protein] + NADP+ | cytosol | 1.1.1.100, 2.3.1.-, 2.3.1.85 | Synpcc7942_0684 | -
3-hydroxyacyl-[acyl-carrier-protein] dehydratase (n-C16:0) | (3R)-3-Hydroxypalmitoyl-[acyl-carrier protein] <-> H2O + trans-Hexadec-2-enoyl-[acp] | cytosol | 2.3.1.-, 2.3.1.85, 2.3.1.86 | Synpcc7942_0930 | -
Enoyl-[acyl-carrier-protein] reductase (NADPH) (n-C16:0) | H+ + NADPH + trans-Hexadec-2-enoyl-[acp] -> NADP+ + (9Z)-Hexadecanoyl-[acp] | cytosol | 1.3.1.10 | Synpcc7942_0126 | -
3-oxoacyl-[acyl-carrier-protein] synthase (n-C18:0) | H+ + Malonyl-[acyl-carrier protein] + (9Z)-Hexadecanoyl-[acp] -> 3-Oxostearoyl-[acp] + Acyl-carrier protein + CO2 | cytosol | 2.3.1.41 | Synpcc7942_0537 | -
3-oxoacyl-[acyl-carrier-protein] reductase (n-C18:0) | 3-Oxostearoyl-[acp] + H+ + NADPH <-> 3-Hydroxyoctadecanoyl-[acp] + NADP+ | cytosol | 1.1.1.100 | Synpcc7942_0684 | -
3-hydroxyacyl-[acyl-carrier-protein] dehydratase (n-C18:0) | 3-Hydroxyoctadecanoyl-[acp] <-> H2O + (2E)-Octadecenoyl-[acp] | cytosol | 2.3.1.-, 4.2.1.-, 4.2.1.61 | Synpcc7942_0930 | -
Enoyl-[acyl-carrier-protein] reductase (NADPH) (n-C18:0) | H+ + NADPH + (2E)-Octadecenoyl-[acp] <-> NADP+ + Octadecanoyl-[acyl-carrier protein] | cytosol | 1.3.1.10 | Synpcc7942_0126 | -
GDP-D-mannose dehydratase | GDP-mannose -> GDP-4-dehydro-6-deoxy-D-mannose + H2O | cytosol | 4.2.1.47 | Synpcc7942_1342 | -
Undecaprenyl-diphosphatase | H2O + di-trans,poly-cis-Undecaprenyl diphosphate -> H+ + Orthophosphate + Undecaprenyl phosphate | cytosol | - | Synpcc7942_1967 | -
fatty acid CoA thioesterase decanoate | Decanoyl CoA n C100CoA + H2O -> CoA + Decanoate n C100 + H+ | cytosol | 3.1.2.2 | - | -
fatty acid CoA thioesterase dodecanoate | Dodecanoyl CoA n C120CoA + H2O -> CoA + Dodecanoate n C120 + H+ | cytosol | 3.1.2.2 | - | -
fatty acid CoA thioesterase tetradecanoate | H2O + Tetradecanoyl CoA n C140CoA -> CoA + H+ + tetradecanoate n C140 | cytosol | 3.1.2.2 | - | -
fatty acid CoA thioesterase hexadecanoate | H2O + Palmitoyl CoA n C160CoA -> CoA + H+ + Hexadecanoate n C160 | cytosol | 3.1.2.2, 3.1.2.22 | - | -
fatty acid CoA thioesterase hexadecenoate | H2O + Hexadecenoyl CoA n C161CoA -> CoA + H+ + Hexadecenoate n C161 | cytosol | - | - | -
fatty acid CoA thioesterase octadecanoate | H2O + Stearoyl CoA n C180CoA -> CoA + H+ + Octadecanoate (n-C18:0) | cytosol | 3.1.2.2 | - | -
fatty acid CoA thioesterase octadecenoate | H2O + Octadecenoyl CoA n C181CoA -> CoA + H+ + Oleoyl | cytosol | - | - | -
fatty acid CoA thioesterase octanoate | H2O + Octanoyl CoA n C80CoA -> CoA + H+ + octanoate n C80 | cytosol | - | - | -

Genes: Synpcc7942_0288, Synpcc7942_0930, Synpcc7942_0684, Synpcc7942_2375, Synpcc7942_1667, Synpcc7942_1973, Synpcc7942_0537, Synpcc7942_0126, Synpcc7942_1740, Synpcc7942_0534, Synpcc7942_1741, Synpcc7942_0715, Synpcc7942_2132, Synpcc7942_1484, Synpcc7942_2361, Synpcc7942_1841, Synpcc7942_1342, Synpcc7942_0552, Synpcc7942_0281, Synpcc7942_2312, Synpcc7942_1967, Synpcc7942_0152